Pentose phosphate pathway in an organism or community that the file does not name
Subsystem of XR_SR (itsamit/BovineGut), a genome-scale metabolic model of an organism or community that the file does not name. It holds 24 reactions and 27 genes.
The model file names no subsystems; reactions are grouped by the subsystem or pathway that their identifiers have in BiGG, VMH, KEGG or MetaCyc, so a group may be only a fragment of its pathway.

1. ATP:D-ribose 5-phosphotransferase (rxn00772_c0sr), EC 2.7.1.15
   ATP + D-Ribose <-> ribose-5-phosphate + ADP + H+  (c0sr)
   Genes: fig|6666666.1104745.peg.818 or fig|6666666.1104745.peg.857 or fig|6666666.1104745.peg.2093

2. ATP D ribose 5 phosphate diphosphotransferase (rxn00770_c0sr), EC 2.7.6.1
   ATP + ribose-5-phosphate <-> AMP + H+ + PRPP  (c0sr)
   Genes: fig|6666666.1104745.peg.892

3. Sedoheptulose 7 phosphate D glyceraldehyde 3 phosphate glycolaldehyde transferase (rxn01200_c0sr), EC 2.2.1.1
   Glyceraldehyde3-phosphate + Sedoheptulose7-phosphate <-> ribose-5-phosphate + D-Xylulose5-phosphate  (c0sr)
   Genes: fig|6666666.1104745.peg.1234

4. D-Ribose 1,5-phosphomutase (rxn00778_c0sr), EC 5.4.2.2, 5.4.2.7
   Ribose 1-phosphate <-> ribose-5-phosphate  (c0sr)
   Genes: fig|6666666.1104745.peg.2583

5. D-ribose-5-phosphate aldose-ketose-isomerase (rxn00777_c0sr), EC 5.3.1.6
   ribose-5-phosphate <-> D-Ribulose5-phosphate  (c0sr)

6. D-Ribulose-5-phosphate 3-epimerase (rxn01116_c0sr), EC 5.1.3.1
   D-Ribulose5-phosphate <-> D-Xylulose5-phosphate  (c0sr)
   Genes: fig|6666666.1104745.peg.2430 or fig|6666666.1104745.peg.190 or fig|6666666.1104745.peg.1726

7. ATP:2-dehydro-3-deoxy-D-gluconate 6-phosphotransferase (rxn01123_c0sr), EC 2.7.1.178, 2.7.1.45
   ATP + 2-keto-3-deoxygluconate <-> ADP + H+ + 2-Keto-3-deoxy-6-phosphogluconate  (c0sr)
   Genes: fig|6666666.1104745.peg.2257

8. 2 dehydro 3 deoxy D gluconate 6 phosphate D glyceraldehyde 3 phosphate lyase (rxn03884_c0sr), EC 4.1.2.-, 4.1.2.14
   2-Keto-3-deoxy-6-phosphogluconate <-> Pyruvate + Glyceraldehyde3-phosphate  (c0sr)
   Genes: (fig|6666666.1104745.peg.2252) and (fig|6666666.1104745.peg.2252)

9. 2 deoxy D ribose 5 phosphate acetaldehyde lyase D glyceraldehyde 3 phosphate forming (rxn00784_c0sr), EC 4.1.2.4
   deoxyribose-5-phosphate <-> Acetaldehyde + Glyceraldehyde3-phosphate  (c0sr)
   Genes: fig|6666666.1104745.peg.2582 or fig|6666666.1104745.peg.860

10. ATP R glycerate 2 phosphotransferase (rxn08647_c0sr), EC 2.7.1.-, 2.7.1.165, 2.7.1.31
   ATP + Glycerate <-> ADP + H+ + 2-Phospho-D-glycerate  (c0sr)
   Genes: fig|6666666.1104745.peg.1572

11. 2-Deoxy-D-ribose 1-phosphate 1,5-phosphomutase (rxn01986_c0sr), EC 5.4.2.7
   deoxyribose-1-phosphate <-> deoxyribose-5-phosphate  (c0sr)
   Genes: fig|6666666.1104745.peg.2583

12. Deoxyribokinase (rxn01987_c0sr), EC 2.7.1.15
   ADP + H+ + deoxyribose-5-phosphate <-> Thyminose + ATP  (c0sr)
   Genes: fig|6666666.1104745.peg.2093 or fig|6666666.1104745.peg.818 or fig|6666666.1104745.peg.857

13. ATP:D-Gluconate 6-phosphotransferase (rxn01275_c0sr), EC 2.7.1.12
   ATP + GLCN <-> ADP + H+ + 6-Phospho-D-gluconate  (c0sr)
   Genes: fig|6666666.1104745.peg.2704 or fig|6666666.1104745.peg.2704

14. 6-Phospho-D-gluconate:NADP+ 2-oxidoreductase (decarboxylating) (rxn01115_c0sr), EC 1.1.1.351, 1.1.1.44
   NADP + 6-Phospho-D-gluconate -> NADPH + CO2 + D-Ribulose5-phosphate  (c0sr)
   Genes: fig|6666666.1104745.peg.2705

15. 2 dehydro 3 deoxy D gluconate 6 phosphate D glyceraldehyde 3 phosphate lyase (rxn03884_c0pr), EC 4.1.2.-, 4.1.2.14
   2-Keto-3-deoxy-6-phosphogluconate <-> Pyruvate + Glyceraldehyde3-phosphate  (c0pr)
   Genes: fig|6666666.670881.peg.909 and fig|6666666.670881.peg.909

16. 2 deoxy D ribose 5 phosphate acetaldehyde lyase D glyceraldehyde 3 phosphate forming (rxn00784_c0pr), EC 4.1.2.4
   deoxyribose-5-phosphate <-> Acetaldehyde + Glyceraldehyde3-phosphate  (c0pr)
   Genes: fig|6666666.670881.peg.2600

17. Sedoheptulose 7 phosphate D glyceraldehyde 3 phosphate glycolaldehyde transferase (rxn01200_c0pr), EC 2.2.1.1
   Glyceraldehyde3-phosphate + Sedoheptulose7-phosphate <-> ribose-5-phosphate + D-Xylulose5-phosphate  (c0pr)
   Genes: fig|6666666.670881.peg.397

18. ATP:D-ribose 5-phosphotransferase (rxn00772_c0pr), EC 2.7.1.15
   ATP + D-Ribose <-> ADP + H+ + ribose-5-phosphate  (c0pr)
   Genes: fig|6666666.670881.peg.2727

19. ATP D ribose 5 phosphate diphosphotransferase (rxn00770_c0pr), EC 2.7.6.1
   ATP + ribose-5-phosphate <-> AMP + H+ + PRPP  (c0pr)
   Genes: fig|6666666.670881.peg.693

20. D-Ribose 1,5-phosphomutase (rxn00778_c0pr), EC 5.4.2.2, 5.4.2.7
   Ribose 1-phosphate <-> ribose-5-phosphate  (c0pr)
   Genes: fig|6666666.670881.peg.1883

21. D-ribose-5-phosphate aldose-ketose-isomerase (rxn00777_c0pr), EC 5.3.1.6
   ribose-5-phosphate <-> D-Ribulose5-phosphate  (c0pr)
   Genes: fig|6666666.618173.peg.396

22. D-Ribulose-5-phosphate 3-epimerase (rxn01116_c0pr), EC 5.1.3.1
   D-Ribulose5-phosphate <-> D-Xylulose5-phosphate  (c0pr)
   Genes: fig|6666666.670881.peg.228 or fig|6666666.670881.peg.81 or fig|6666666.670881.peg.444

23. ATP R glycerate 2 phosphotransferase (rxn08647_c0pr), EC 2.7.1.-, 2.7.1.165, 2.7.1.31
   ATP + Glycerate <-> ADP + H+ + 2-Phospho-D-glycerate  (c0pr)
   Genes: fig|6666666.670881.peg.2780

24. Deoxyribokinase (rxn01987_c0pr), EC 2.7.1.15
   ADP + H+ + deoxyribose-5-phosphate <-> Thyminose + ATP  (c0pr)
   Genes: fig|6666666.670881.peg.2727